Murein Biosynthesis in an organism or community that the file does not name
Subsystem of iG2583_1286 (pascalaldo/bigg_models_data), a genome-scale metabolic model of an organism or community that the file does not name. It holds 15 reactions and 10 genes.
The model file names no subsystems; reactions are grouped by the subsystem or pathway that their identifiers have in BiGG, VMH, KEGG or MetaCyc, so a group may be only a fragment of its pathway.

- 2 Undecaprenyl-diphospho-N-acetylmuramoyl-(N-acetylglucosamine)-L-ala-D-glu-meso-2,6-diaminopimeloyl-D-ala-D-ala [cytosol] -> 2 H+ [cytosol] + two linked disacharide pentapeptide murein units (uncrosslinked, middle of chain) [periplasm] + 2 Undecaprenyl diphosphate [cytosol]. murein polymerizing transglycosylase, encoded by (G2583_4092 and G2583_1328) or (G2583_0153 and G2583_1328) or (G2583_1328 and G2583_3048).
- two linked disacharide pentapeptide murein units (uncrosslinked, middle of chain) -> D-Alanine + two disacharide linked murein units, pentapeptide crosslinked tetrapeptide (A2pm->D-ala) (middle of chain) in the periplasm. murein crosslinking transpeptidase 1A:(A2pm->D-ala) (periplasm), encoded by G2583_0088 or G2583_0798 or G2583_0153 or G2583_4092.
- H2O + two disacharide linked murein units, pentapeptide crosslinked tetrapeptide (A2pm->D-ala) (middle of chain) -> D-Alanine + two disacharide linked murein units, tetrapeptide corsslinked tetrapeptide (A2pm->D-ala) (middle of chain) in the periplasm. murein D,D-carboxypeptidase (murein5px4p) (periplasm) (EC 3.4.16.4), encoded by G2583_0795 or G2583_3907 or G2583_1069 or G2583_2530.
- H2O + two disacharide linked murein units, pentapeptide crosslinked tetrapeptide (A2pm->D-ala) (middle of chain) -> D-Alanyl-D-alanine + two disacharide linked murein units, tripeptide crosslinked tetrapeptide (A2pm->D-ala) (middle of chain) in the periplasm. murein L,D-carboxypeptidase (murein5px4p) (periplasm) (EC 3.4.17.13), no gene assigned.
- two linked disacharide pentapeptide murein units (uncrosslinked, middle of chain) -> D-Alanyl-D-alanine + two disacharide linked murein units, pentapeptide corsslinked tripeptide (A2pm->A2pm) (middle of chain) in the periplasm. murein crosslinking transpeptidase 1B:(A2pm->A2pm) (periplasm), encoded by G2583_0153 or G2583_4092.
- H2O + two disacharide linked murein units, pentapeptide corsslinked tripeptide (A2pm->A2pm) (middle of chain) -> D-Alanyl-D-alanine + two disacharide linked murein units, tripeptide crosslinked tripeptide (A2pm->A2pm) (middle of chain) in the periplasm. murein L,D-carboxypeptidase (murein5px3p) (periplasm) (EC 3.4.17.13), no gene assigned.
- H2O + two linked disacharide pentapeptide murein units (uncrosslinked, middle of chain) -> D-Alanine + two linked disacharide pentapeptide and tetrapeptide murein units (uncrosslinked, middle of chain) in the periplasm. murein D,D-carboxypeptidase (murein5p5p) (periplasm) (EC 3.4.16.4), encoded by G2583_0795 or G2583_3907 or G2583_1069 or G2583_2530.
- H2O + two linked disacharide pentapeptide and tetrapeptide murein units (uncrosslinked, middle of chain) -> D-Alanine + two linked disacharide tetrapeptide murein units (uncrosslinked, middle of chain) in the periplasm. murein D,D-carboxypeptidase (murein5p4p) (periplasm) (EC 3.4.16.4), encoded by G2583_0795 or G2583_3907 or G2583_1069 or G2583_2530.
- H2O + two linked disacharide tetrapeptide murein units (uncrosslinked, middle of chain) -> D-Alanine + two linked disacharide tetrapeptide and tripeptide murein units (uncrosslinked, middle of chain) in the periplasm. murein L,D-carboxypeptidase (murein4p4p) (periplasm) (EC 3.4.17.13), no gene assigned.
- H2O + two linked disacharide tetrapeptide and tripeptide murein units (uncrosslinked, middle of chain) -> D-Alanine + two linked disacharide tripeptide murein units (uncrosslinked, middle of chain) in the periplasm. murein L,D-carboxypeptidase (murein4p3p) (periplasm) (EC 3.4.17.13), no gene assigned.
- H2O + two linked disacharide pentapeptide murein units (uncrosslinked, middle of chain) -> D-Alanyl-D-alanine + two linked disacharide pentapeptide and tripeptide murein units (uncrosslinked, middle of chain) in the periplasm. murein L,D-carboxypeptidase (murein5p5p) (periplasm) (EC 3.4.17.13), no gene assigned.
- H2O + two linked disacharide pentapeptide and tripeptide murein units (uncrosslinked, middle of chain) -> D-Alanine + two linked disacharide tetrapeptide and tripeptide murein units (uncrosslinked, middle of chain) in the periplasm. murein D,D-carboxypeptidase (murein5p3p) (periplasm) (EC 3.4.16.4), encoded by G2583_0795 or G2583_3907 or G2583_1069 or G2583_2530.
- two linked disacharide pentapeptide murein units (uncrosslinked, middle of chain) [periplasm] + Undecaprenyl-diphospho-N-acetylmuramoyl-(N-acetylglucosamine)-L-ala-D-glu-meso-2,6-diaminopimeloyl-D-ala-D-ala [cytosol] -> H+ [cytosol] + three linked disacharide pentapeptide murein units (uncrosslinked, middle of chain) [periplasm] + Undecaprenyl diphosphate [cytosol]. murein polymerizing transglycosylase 2 (three linked units), encoded by (G2583_4092 and G2583_1328) or (G2583_0153 and G2583_1328) or (G2583_1328 and G2583_3048).
- three linked disacharide pentapeptide murein units (uncrosslinked, middle of chain) -> 2 D-Alanine + three disacharide linked murein units (pentapeptide crosslinked tetrapeptide (A2pm->D-ala) tetrapeptide corsslinked tetrapeptide (A2pm->D-ala)) (middle of chain) in the periplasm. murein crosslinking transpeptidase 1A:(A2pm->D-ala) (periplasm), encoded by G2583_0088 or G2583_0798 or G2583_4092 or G2583_0153.
- H2O + three disacharide linked murein units (pentapeptide crosslinked tetrapeptide (A2pm->D-ala) tetrapeptide corsslinked tetrapeptide (A2pm->D-ala)) (middle of chain) -> D-Alanine + three disacharide linked murein units (tetrapeptide crosslinked tetrapeptide (A2pm->D-ala) & tetrapeptide corsslinked tetrapeptide (A2pm->D-ala)) (middle of chain) in the periplasm. murein D,D-carboxypeptidase (murein5px4px4p) (periplasm) (EC 3.4.16.4), encoded by G2583_0795 or G2583_3907 or G2583_1069 or G2583_2530.